Tyrosine metabolism in an organism or community that the file does not name
Subsystem of bh_ungapfilled_model (hariszaf/metabolic_toy_model), a genome-scale metabolic model of an organism or community that the file does not name. It holds 8 reactions and 7 genes.
The model file names no subsystems; reactions are grouped by the subsystem or pathway that their identifiers have in BiGG, VMH, KEGG or MetaCyc, so a group may be only a fragment of its pathway.

- 2,4-Dihydroxyhept-2-enedioate => Pyruvate + 4-Oxobutanoate in the cytosol. rxn01203 (EC 4.1.2.-), encoded by fig.6666666.990220.peg.452.
- O2 + Homoprotocatechuate => H+ + 5-Carboxymethyl-2-hydroxymuconic semialdehyde in the cytosol. 3,4-Dihydroxyphenylacetate:oxygen 2,3-oxidoreductase (decyclizing) (EC 1.13.11.15), encoded by fig.6666666.990220.peg.449.
- H2O + NAD + 5-Carboxymethyl-2-hydroxymuconic semialdehyde => NADH + 2 H+ + 5-Carboxymethyl-2-hydroxymuconate in the cytosol. 5-carboxymethyl-2-hydroxymuconic-semialdehyde:NAD+ oxidoreductase (EC 1.1.1.312, 1.2.1.45, 1.2.1.60), encoded by fig.6666666.990220.peg.448.
- 5-Carboxymethyl-2-hydroxymuconate <=> 5-Carboxy-2-oxohept-3-enedioate in the cytosol. 5-Carboxymethyl-2-hydroxymuconate delta2,delta4-2-oxo,delta3-isomerase (EC 5.3.3.10), encoded by fig.6666666.990220.peg.450.
- H+ + 5-Carboxy-2-oxohept-3-enedioate => CO2 + 2-Hydroxyhepta-2,4-dienedioate in the cytosol. 5-Oxopent-3-ene-1,2,5-tricarboxylate carboxy-lyase (EC 4.1.1.68), encoded by fig.6666666.990220.peg.447 or fig.6666666.990220.peg.447.
- 2-Hydroxyhepta-2,4-dienedioate => 2-Oxohept-3-enedioate in the cytosol. rxn02885 (EC 5.3.2.M1, 5.3.3.-), encoded by fig.6666666.990220.peg.447.
- H+ + Fumarate + Acetoacetate <=> H2O + Fumarylacetoacetate in the cytosol. 4-fumarylacetoacetate fumarylhydrolase (EC 3.7.1.2), encoded by fig.6666666.990220.peg.258.
- 2,4-Dihydroxyhept-2-enedioate => H2O + 2-Oxohept-3-enedioate in the cytosol. rxn02883 (EC 4.2.1.-), encoded by fig.6666666.990220.peg.451.